Geraniol degradation in Desulfovibrio vulgaris (strain Hildenborough / ATCC 29579 / NCIMB 8303)
Subsystem of Path2Models BMID000000141529, a genome-scale metabolic model of Desulfovibrio vulgaris (strain Hildenborough / ATCC 29579 / NCIMB 8303). It holds 3 reactions and 1 gene.
The model assigns no subsystems; reactions are grouped by the KEGG pathway of their KEGG reaction, so a group may be only a fragment of its pathway. Arrows are two-way because the pipeline did not curate directions.

- H2O + (R)-(+)-citronellal + NAD(+) <=> H(+) + H(+) + NADH(2-) + citronellate in the intracellular. R08087 (EC 1.2.1.-), encoded by DVU3294.
- H2O + (S)-(-)-citronellal + NAD(+) <=> H(+) + H(+) + NADH(2-) + citronellate in the intracellular. R08096 (EC 1.2.1.-), encoded by DVU3294.
- 2 H(+) + NADH(2-) + geranate <=> geranial + H2O + NAD(+) in the intracellular. R08086 (EC 1.2.1.-, 1.2.1.86), encoded by DVU3294.